Tropheryma whipplei str. Twist (ModelSEED/ProjectNotebooks): Glycolysis / Gluconeogenesis
Organism: Tropheryma whipplei str. Twist
12 reactions and 14 genes.
The model file names no subsystems; reactions are grouped by the subsystem or pathway that their identifiers have in BiGG, VMH, KEGG or MetaCyc, so a group may be only a fragment of its pathway.

1. alpha-D-Glucose 1-phosphate 1,6-phosphomutase, EC 5.4.2.2, 5.4.2.5
   Glucose-1-phosphate <-> D-glucose-6-phosphate  (cytosol)
   Genes: GAP

2. alpha-D-Glucose 6-phosphate ketol-isomerase, EC 5.1.3.15, 5.3.1.9
   D-glucose-6-phosphate <-> beta-D-Glucose 6-phosphate  (cytosol)
   Genes: peg_342

3. beta-D-Glucose 6-phosphate ketol-isomerase, EC 5.3.1.9
   beta-D-Glucose 6-phosphate <-> D-fructose-6-phosphate  (cytosol)
   Genes: peg_342

4. D-Glyceraldehyde-3-phosphate:NAD+ oxidoreductase(phosphorylating), EC 1.2.1.12, 1.2.1.59
   Glyceraldehyde3-phosphate + NAD + Phosphate <-> NADH + 1,3-Bisphospho-D-glycerate  (cytosol)
   Genes: peg_300

5. ATP:3-phospho-D-glycerate 1-phosphotransferase, EC 2.7.2.3
   3-Phosphoglycerate + ATP + H+ <-> ADP + 1,3-Bisphospho-D-glycerate  (cytosol)
   Genes: peg_301

6. acetyl-CoA:enzyme N6-(dihydrolipoyl)lysine S-acetyltransferase, EC 2.3.1.12
   Acetyl-CoA + Dihydrolipoamide <-> S-Acetyldihydrolipoamide + CoA  (cytosol)
   Genes: peg_788

7. 2-(alpha-Hydroxyethyl)thiamine diphosphate:lipoamide, EC 1.2.4.1
   Lipoamide + 2-Hydroxyethyl-ThPP <-> S-Acetyldihydrolipoamide + TPP  (cytosol)
   Genes: peg_255 or peg_790 or peg_789

8. pyruvate:thiamin diphosphate acetaldehydetransferase, EC 1.2.4.1, 2.2.1.6, 4.1.1.1
   TPP + Pyruvate + H+ -> CO2 + 2-Hydroxyethyl-ThPP  (cytosol)
   Genes: peg_255 or peg_790 or peg_206 or peg_789 or peg_205

9. 2-Phospho-D-glycerate hydro-lyase, EC 4.2.1.11
   2-Phospho-D-glycerate <-> H2O + Phosphoenolpyruvate  (cytosol)
   Genes: peg_783

10. ATP:pyruvate O2-phosphotransferase, EC 2.7.1.40
   ATP + Pyruvate <-> ADP + Phosphoenolpyruvate  (cytosol)
   Genes: peg_290

11. D-Glyceraldehyde-3-phosphate ketol-isomerase, EC 5.3.1.1
   Glyceraldehyde3-phosphate <-> Glycerone-phosphate  (cytosol)
   Genes: peg_302

12. 2-Phospho-D-glycerate 2,3-phosphomutase, EC 5.4.2.1, 5.4.2.11, 5.4.2.12
   2-Phospho-D-glycerate <-> 3-Phosphoglycerate  (cytosol)
   Genes: peg_655